One subsystem of 2702.524 (emmamglass/bacterialvaginosis_interactions), a genome-scale metabolic model of Gardnerella vaginalis: 14 reactions and 12 genes.
The model file names no subsystems; reactions are grouped by the subsystem or pathway that their identifiers have in BiGG, VMH, KEGG or MetaCyc, so a group may be only a fragment of its pathway.
Identifiers like bbay:A4V04_08065 are KEGG genes, often of other species, which seem to stand in for this genome's matching genes.

1. L-Arogenate hydro-lyase (decarboxylating), EC 4.2.1.51, 4.2.1.91
   Pretyrosine + H+ -> L-Phenylalanine + H2O + CO2  (cytosol)
   Genes: bbay:A4V04_08065 or gvh:HMPREF9231_0415 or vbr:A6E01_16510

2. ATP:shikimate 3-phosphotransferase, EC 2.7.1.71
   Shikimate + ATP <-> 3-phosphoshikimate + ADP + H+  (cytosol)
   Genes: gvg:HMPREF0421_21086

3. 3-Phosphoshikimate 1-Carboxyvinyltransferase, EC 2.5.1.19
   Phosphoenolpyruvate + 3-phosphoshikimate -> Phosphate + 5-O--1-Carboxyvinyl-3-phosphoshikimate  (cytosol)
   Genes: gvg:HMPREF0421_20573

4. Chorismate Synthase, EC 4.2.3.5
   5-O--1-Carboxyvinyl-3-phosphoshikimate -> Phosphate + Chorismate  (cytosol)
   Genes: gvh:HMPREF9231_0449

5. Chorismate Mutase, EC 5.4.99.5
   Chorismate -> Prephenate  (cytosol)
   Genes: gvh:HMPREF9231_0415 or gvh:HMPREF9231_1339

6. Prephenate Dehydratase, EC 4.2.1.51, 4.2.1.91
   Prephenate + H+ -> Phenylpyruvate + H2O + CO2  (cytosol)
   Genes: bbay:A4V04_08065 or gvh:HMPREF9231_0415 or vbr:A6E01_16510

7. Prephenate Dehydrogenase, EC 1.3.1.12
   NAD + Prephenate -> p-hydroxyphenylpyruvate + NADH + CO2  (cytosol)
   Genes: gvg:HMPREF0421_21121

8. Dahpsyn-Rxn.N, EC 2.5.1.54, 4.1.2.15
   Phosphoenolpyruvate + D-Erythrose4-phosphate + H2O -> Phosphate + DAHP  (cytosol)
   Genes: gvg:HMPREF0421_20347

9. 3-Dehydroquinate-Synthase-Rxn.D, EC 4.2.3.4
   DAHP -> 5-Dehydroquinate + Phosphate  (cytosol)
   Genes: gvg:HMPREF0421_21086

10. 3-DEHYDROQUINATE-DEHYDRATASE-RXN, EC 4.2.1.10
   5-Dehydroquinate <-> H2O + 3-Dehydroshikimate  (cytosol)
   Genes: gvg:HMPREF0421_21085

11. Shikimate 5-Dehydrogenase, EC 1.1.1.25, 1.1.1.282
   NADP + Shikimate <-> 3-Dehydroshikimate + NADPH + H+  (cytosol)
   Genes: gvg:HMPREF0421_20764

12. ANPRT, EC 2.4.2.18
   Anthranilate + PRPP -> N-5-phosphoribosyl-anthranilate + PPi + H+  (cytosol)
   Genes: daa:AKL17_1428

13. N-(5-Phospho-beta-D-ribosyl)anthranilate ketol-isomerase, EC 5.3.1.24
   N-5-phosphoribosyl-anthranilate <-> 1-(2-carboxyphenylamino)-1-deoxyribulose 5-phosphate  (cytosol)

14. 1-(2-Carboxyphenylamino)-1-Deoxy-D-Ribulose-5-Phosphate Carboxy-Lyase(Cyclizing), EC 4.1.1.48
   1-(2-carboxyphenylamino)-1-deoxyribulose 5-phosphate + H+ -> Indoleglycerol phosphate + H2O + CO2  (cytosol)

Subsystem: Phenylalanine, tyrosine and tryptophan biosynthesis